One subsystem of Roseibacterium-elongatum (paromita98/RECONSTRUCTION-OF-GENOME-SCALE-METABOLIC-MODEL), a genome-scale metabolic model of Roseicyclus elongatus: 4 reactions.

1. rxn04646, EC 1.14.12.26
   H+ + O2 + NADH + Trichlorobenzene A -> NAD + 3,4,6-Trichloro-cis-1,2-dihydroxycyclohexa-3,5-diene  (cytosol)

2. rxn04671, EC 1.14.12.26
   H+ + O2 + NADH + Chlorobenzene -> NAD + 3-Chloro-cis-1,2-dihydroxycyclohexa-3,5-diene  (cytosol)

3. RXN-9853, EC 1.14.12.26
   H+ + O2 + NADH + 1,3-Dichlorobenzene -> NAD + (1R,2S)-3,5-dichlorocyclohexa-3,5-diene-1,2-diol  (cytosol)

4. RXN-9878, EC 1.14.12.26
   H+ + O2 + NADH + o-Dichlorobenzene -> NAD + (1R,2S)-3,4-dichlorocyclohexa-3,5-diene-1,2-diol  (cytosol)

Subsystem: 2,4-dichlorotoluene degradation